Pathway: Chloroalkane and chloroalkene degradation - Streptococcus agalactiae ILRI005
KEGG pathway sagi00625
Organism: Streptococcus agalactiae ILRI005 (Prokaryotes > Bacteria > Bacilli > Streptococcus)
Genes are placed on KEGG's reference pathway by orthology. The organism may not use every step.
Class: Metabolism > Xenobiotics biodegradation and metabolism

## Reactions
* trans-3-Chloro-2-propene-1-ol => trans-3-Chloroallyl aldehyde. trans-3-Chloro-2-propene-1-ol + NAD+ <=> trans-3-Chloroallyl aldehyde + NADH + H+ (R05233, EC 1.1.1.1). Catalysed by acetaldehyde dehydrogenase / alcohol dehydrogenase: Alcohol dehydrogenase (MSA_930); alcohol dehydrogenase, propanol-preferring: MSA_940.
* cis-3-Chloro-2-propene-1-ol => cis-3-Chloroallyl aldehyde. cis-3-Chloro-2-propene-1-ol + NAD+ <=> cis-3-Chloroallyl aldehyde + NADH + H+ (R05234, EC 1.1.1.1). Catalysed by acetaldehyde dehydrogenase / alcohol dehydrogenase: Alcohol dehydrogenase; alcohol dehydrogenase, propanol-preferring: MSA_940.
